pairedModel_AS40_Kbase.sbml_C1R06_Kbase (ashi198/FBA_analysis): Reactions with no subsystem (part 1 of 12)
Organism: an organism or community that the file does not name
1950 reactions.

1. S malate NAD plus oxidoreductase
   NAD + L Malate <=> H plus + NADH + Oxaloacetate  (cytosol_0)
   Note: PROTEIN_ASSOCIATION:AS40.fsa_assembly.RAST.CDS.2053

2. ATP oxaloacetate carboxy lyase transphosphorylatingphosphoenolpyruvate forming
   ATP + Oxaloacetate => ADP + CO2 + Phosphoenolpyruvate  (cytosol_0)
   Note: PROTEIN_ASSOCIATION:(AS40.fsa_assembly.RAST.CDS.1460 or AS40.fsa_assembly.RAST.CDS.463)

3. ATP pyruvate 2 O phosphotransferase
   H plus + ADP + Phosphoenolpyruvate => ATP + Pyruvate  (cytosol_0)
   Note: PROTEIN_ASSOCIATION:AS40.fsa_assembly.RAST.CDS.1338

4. Pyruvate carbon dioxide ligase ADP forming
   ATP + Pyruvate + H2CO3 <=> H plus + ADP + Oxaloacetate + Phosphate  (cytosol_0)
   Note: PROTEIN_ASSOCIATION:(AS40.fsa_assembly.RAST.CDS.1938 or AS40.fsa_assembly.RAST.CDS.748)

5. phosphate oxaloacetate carboxy lyase adding phosphatephosphoenolpyruvate forming
   H plus + Oxaloacetate + Phosphate <=> CO2 + Phosphoenolpyruvate + H2O  (cytosol_0)
   Note: PROTEIN_ASSOCIATION:AS40.fsa_assembly.RAST.CDS.1007

6. 2 phospho D glycerate hydro lyase phosphoenolpyruvate forming
   2 Phospho D glycerate <=> Phosphoenolpyruvate + H2O  (cytosol_0)
   Note: PROTEIN_ASSOCIATION:AS40.fsa_assembly.RAST.CDS.1902

7. phosphoenolpyruvate D arabinose 5 phosphate C 1 carboxyvinyltransferase phosphate hydrolysing 2 carboxy 2 oxoethyl forming
   Phosphoenolpyruvate + H2O + D Arabinose5 phosphate => Phosphate + 3 Deoxy D manno octulosonate8 phosphate  (cytosol_0)
   Note: PROTEIN_ASSOCIATION:AS40.fsa_assembly.RAST.CDS.576

8. 3 Deoxy D manno octulosonate 8 phosphate 8 phosphohydrolase
   H2O + 3 Deoxy D manno octulosonate8 phosphate => Phosphate + KDO  (cytosol_0)
   Note: PROTEIN_ASSOCIATION:(AS40.fsa_assembly.RAST.CDS.3714 or AS40.fsa_assembly.RAST.CDS.291)

9. CTP 3 deoxy D manno octulosonate cytidylyltransferase
   CTP + KDO => PPi + H plus + CMP KDO  (cytosol_0)
   Note: PROTEIN_ASSOCIATION:(AS40.fsa_assembly.RAST.CDS.3213 or AS40.fsa_assembly.RAST.CDS.3216)

10. S 3 Hydroxybutanoyl CoA NADP plus oxidoreductase
   H plus + NADPH + Acetoacetyl CoA => NADP + S 3 Hydroxybutyryl CoA  (cytosol_0)
   Note: PROTEIN_ASSOCIATION:AS40.fsa_assembly.RAST.CDS.2965

11. S 3 Hydroxybutanoyl CoA hydro lyase
   S 3 Hydroxybutyryl CoA => H2O + Crotonyl CoA  (cytosol_0)
   Note: PROTEIN_ASSOCIATION:AS40.fsa_assembly.RAST.CDS.1408

12. Butanoyl CoA oxygen 2 oxidoreductase
   FADH2 + Crotonyl CoA => H plus + FAD + Butyryl CoA  (cytosol_0)
   Note: PROTEIN_ASSOCIATION:(AS40.fsa_assembly.RAST.CDS.1955 or AS40.fsa_assembly.RAST.CDS.545)

13. oxalosuccinate carboxy lyase 2 oxoglutarate forming
   H plus + Oxalosuccinate => CO2 + 2 Oxoglutarate  (cytosol_0)
   Note: PROTEIN_ASSOCIATION:AS40.fsa_assembly.RAST.CDS.2455

14. R00621
   H plus + TPP + 2 Oxoglutarate => CO2 + 3 Carboxy 1 hydroxypropyl ThPP  (cytosol_0)
   Note: PROTEIN_ASSOCIATION:AS40.fsa_assembly.RAST.CDS.938

15. R03316
   Lipoamide + 3 Carboxy 1 hydroxypropyl ThPP <=> TPP + S Succinyldihydrolipoamide  (cytosol_0)
   Note: PROTEIN_ASSOCIATION:AS40.fsa_assembly.RAST.CDS.938

16. pyruvate thiamin diphosphate acetaldehydetransferase decarboxylating
   H plus + TPP + Pyruvate => CO2 + 2 Hydroxyethyl ThPP  (cytosol_0)
   Note: PROTEIN_ASSOCIATION:((AS40.fsa_assembly.RAST.CDS.2163 and AS40.fsa_assembly.RAST.CDS.2164) or (AS40.fsa_assembly.RAST.CDS.840 and AS40.fsa_assembly.RAST.CDS.1752))

17. R03270
   Lipoamide + 2 Hydroxyethyl ThPP => TPP + S Acetyldihydrolipoamide  (cytosol_0)
   Note: PROTEIN_ASSOCIATION:(AS40.fsa_assembly.RAST.CDS.840 and AS40.fsa_assembly.RAST.CDS.1752)

18. R07600
   Lipoamide + 2 Methyl 1 hydroxypropyl TPP <=> TPP + S 2 Methylpropionyl dihydrolipoamide  (cytosol_0)
   Note: PROTEIN_ASSOCIATION:(AS40.fsa_assembly.RAST.CDS.2507 and AS40.fsa_assembly.RAST.CDS.2507)

19. R07603
   H plus + TPP + 3MOP => CO2 + 2 Methyl 1 hydroxybutyl TPP  (cytosol_0)
   Note: PROTEIN_ASSOCIATION:(AS40.fsa_assembly.RAST.CDS.2507 and AS40.fsa_assembly.RAST.CDS.2507)

20. R07604
   Lipoamide + 2 Methyl 1 hydroxybutyl TPP <=> TPP + S 2 Methylbutanoyl dihydrolipoamide E  (cytosol_0)
   Note: PROTEIN_ASSOCIATION:(AS40.fsa_assembly.RAST.CDS.2507 and AS40.fsa_assembly.RAST.CDS.2507)

21. R07602
   Lipoamide + 3 Methyl 1 hydroxybutyl TPP <=> TPP + S 3 Methylbutanoyl dihydrolipoamide E  (cytosol_0)
   Note: PROTEIN_ASSOCIATION:(AS40.fsa_assembly.RAST.CDS.2507 and AS40.fsa_assembly.RAST.CDS.2507)

22. R07599
   H plus + TPP + 3 Methyl 2 oxobutanoate => 2 Methyl 1 hydroxypropyl TPP + CO2  (cytosol_0)
   Note: PROTEIN_ASSOCIATION:(AS40.fsa_assembly.RAST.CDS.2507 and AS40.fsa_assembly.RAST.CDS.2507)

23. R07601
   H plus + TPP + 4MOP => CO2 + 3 Methyl 1 hydroxybutyl TPP  (cytosol_0)
   Note: PROTEIN_ASSOCIATION:(AS40.fsa_assembly.RAST.CDS.2507 and AS40.fsa_assembly.RAST.CDS.2507)

24. S 2 Aceto 2 hydroxybutanoate pyruvate lyase carboxylating
   2 Hydroxyethyl ThPP + 2 Oxobutyrate <=> TPP + 2 Aceto 2 hydroxybutanoate  (cytosol_0)
   Note: PROTEIN_ASSOCIATION:(AS40.fsa_assembly.RAST.CDS.2164 and AS40.fsa_assembly.RAST.CDS.2163)

25. GramNegativeBiomass auto biomass
   0.00280616 TPP + 0.179456 L Serine + 0.00280616 CoA + 40.1102 ATP + 0.00280616 UDP N acetylglucosamine + 0.00280616 NAD + 0.0106716 dCTP + 0.00280616 NADP + 35.5403 H2O + 0.00280616 ACP + DNA replication + 0.00280616 Ubiquinone 8 + 0.50987 Glycine + 0.200831 L Aspartate + 0.135407 GTP + 0.00280616 Sulfate + 0.0841036 CTP + 0.0761465 L Cysteine + 0.219088 L Glutamate + 0.00280616 10 Formyltetrahydrofolate + 0.00280616 5 Methyltetrahydrofolate + 0.00280616 S Adenosyl L methionine + 0.0213753 dATP + 0.154519 L Phenylalanine + 0.427934 L Alanine + 0.00280616 Pyridoxal phosphate + 0.00280616 FAD + 0.00280616 Menaquinone 8 + 0.00280616 2 Demethylmenaquinone 8 + 0.0311453 phosphatidylethanolamine dioctadecanoyl + 0.00280616 Cu2 plus + 0.00280616 Tetrahydrofolate + 0.246697 L Arginine + 0.0908319 UTP + 0.0213753 TTP + 0.219088 L Glutamine + 0.184355 L Proline + 0.0106716 dGTP + 0.00280616 K plus + 0.120677 L Tyrosine + 0.127801 L Methionine + 0.00280616 Heme + 0.00280616 Riboflavin + 0.00280616 FMN + 0.241799 L Isoleucine + 0.211073 L Threonine + RNA transcription + 0.375389 L Leucine + 0.00280616 BIOT + Protein biosynthesis + 0.0472019 L Tryptophan + 0.0792636 L Histidine + 0.285438 L Lysine + 0.00280616 Mg + 0.00280616 Fe2 plus + 0.00280616 Zn2 plus + 0.00280616 fe3 + 0.00280616 Mn2 plus + 0.00280616 Co2 plus + 0.00280616 Putrescine + 0.00280616 GSH + 0.00280616 Calomide + 0.352233 L Valine + 0.00280616 Siroheme + 0.0250106 Bactoprenyl diphosphate + 0.0250106 Peptidoglycan polymer n subunits + 0.200831 L Asparagine + 0.0250106 core oligosaccharide lipid A + 0.0311453 Phosphatidylglycerol dioctadecanoyl + 0.00280616 Cl + 0.00280616 Ca2 plus + 0.0311453 Stearoylcardiolipin B subtilis + 0.00280616 Spermidine => 0.484612 PPi + 40 H plus + 40 ADP + 39.9972 Phosphate + 0.00280616 apo ACP + 0.00280616 Cobinamide + 0.0250106 Peptidoglycan polymer n 1 subunits + 0.00280616 Dimethylbenzimidazole + Biomass  (cytosol_0)
   Note: PROTEIN_ASSOCIATION:
PROTEIN_CLASS:

26. dihydrolipoylprotein NAD plus oxidoreductase
   NAD + Dihydrolipolprotein <=> H plus + NADH + Lipoylprotein  (cytosol_0)
   Note: PROTEIN_ASSOCIATION:(AS40.fsa_assembly.RAST.CDS.2740 or AS40.fsa_assembly.RAST.CDS.2782)

27. NIRBD RXNc
   5 H plus + 3 NADH + Nitrite => 3 NAD + 2 H2O + NH3  (cytosol_0)
   Note: PROTEIN_ASSOCIATION:(AS40.fsa_assembly.RAST.CDS.1926 or ((AS40.fsa_assembly.RAST.CDS.2820 or AS40.fsa_assembly.RAST.CDS.2819) and AS40.fsa_assembly.RAST.CDS.2826))

28. NADH dehydrogenase menaquinone 8 0 protons
   H plus + NADH + Menaquinone 8 => NAD + Menaquinol 8  (cytosol_0)
   Note: PROTEIN_ASSOCIATION:(AS40.fsa_assembly.RAST.CDS.668 or AS40.fsa_assembly.RAST.CDS.2783)

29. ADOMET DMK METHYLTRANSFER RXNc
   2 Demethylmenaquinol 8 + S Adenosyl L methionine <=> H plus + S Adenosyl homocysteine + Menaquinol 8  (cytosol_0)
   Note: PROTEIN_ASSOCIATION:AS40.fsa_assembly.RAST.CDS.1817

30. S adenosyl L methionine uroporphyrinogen III C methyltransferase
   S Adenosyl L methionine + UroporphyrinogenIII <=> H plus + S Adenosyl homocysteine + Precorrin 1  (cytosol_0)
   Note: PROTEIN_ASSOCIATION:(AS40.fsa_assembly.RAST.CDS.242 or AS40.fsa_assembly.RAST.CDS.3468)

31. S adenosyl L methionine precorrin 1 C methyltransferase
   S Adenosyl L methionine + Precorrin 1 <=> S Adenosyl homocysteine + Precorrin 2  (cytosol_0)
   Note: PROTEIN_ASSOCIATION:(AS40.fsa_assembly.RAST.CDS.3468 or AS40.fsa_assembly.RAST.CDS.242)

32. S Adenosyl L homocysteine hydrolase
   H2O + S Adenosyl homocysteine <=> Adenosine + Homocysteine  (cytosol_0)
   Note: PROTEIN_ASSOCIATION:AS40.fsa_assembly.RAST.CDS.1478

33. L Serine hydro lyase adding homocysteine
   L Serine + Homocysteine <=> H2O + Cystathionine  (cytosol_0)
   Note: PROTEIN_ASSOCIATION:AS40.fsa_assembly.RAST.CDS.2537

34. 5 Methyltetrahydropteroyltri L glutamate L homocysteine S methyltransferase
   Homocysteine + 5 Methyltetrahydropteroyltri L glutamate <=> Tetrahydropteroyltri L glutamate + L Methionine  (cytosol_0)
   Note: PROTEIN_ASSOCIATION:AS40.fsa_assembly.RAST.CDS.2788

35. ATP L methionine S adenosyltransferase
   ATP + H2O + L Methionine => PPi + H plus + Phosphate + S Adenosyl L methionine  (cytosol_0)
   Note: PROTEIN_ASSOCIATION:AS40.fsa_assembly.RAST.CDS.2161

36. Methyltransferase
   S Adenosyl L methionine + Tetrahydropteroyltri L glutamate => H plus + S Adenosyl homocysteine + 5 Methyltetrahydropteroyltri L glutamate  (cytosol_0)
   Note: PROTEIN_ASSOCIATION:AS40.fsa_assembly.RAST.CDS.2788

37. D glyceraldehyde 3 phosphate NAD plus oxidoreductase phosphorylating
   NAD + Phosphate + Glyceraldehyde3 phosphate <=> H plus + NADH + 1 3 Bisphospho D glycerate  (cytosol_0)
   Note: PROTEIN_ASSOCIATION:(AS40.fsa_assembly.RAST.CDS.721 or AS40.fsa_assembly.RAST.CDS.2905 or AS40.fsa_assembly.RAST.CDS.10)

38. acetaldehyde NAD plus oxidoreductase CoA acetylating
   CoA + NAD + Acetaldehyde <=> H plus + Acetyl CoA + NADH  (cytosol_0)
   Note: PROTEIN_ASSOCIATION:(AS40.fsa_assembly.RAST.CDS.3598 or AS40.fsa_assembly.RAST.CDS.3163)

39. Acetyl CoA acetyl CoA C acetyltransferase
   2 Acetyl CoA => CoA + Acetoacetyl CoA  (cytosol_0)
   Note: PROTEIN_ASSOCIATION:AS40.fsa_assembly.RAST.CDS.2795

40. S 3 Hydroxybutanoyl CoA NAD plus oxidoreductase
   H plus + NADH + Acetoacetyl CoA => NAD + S 3 Hydroxybutyryl CoA  (cytosol_0)
   Note: PROTEIN_ASSOCIATION:(AS40.fsa_assembly.RAST.CDS.2218 or AS40.fsa_assembly.RAST.CDS.1408)

41. succinyl CoA acetoacetate CoA transferase
   Succinyl CoA + Acetoacetate <=> Acetoacetyl CoA + Succinate  (cytosol_0)
   Note: PROTEIN_ASSOCIATION:(AS40.fsa_assembly.RAST.CDS.1623 or AS40.fsa_assembly.RAST.CDS.1622)

42. Succinate CoA ligase ADP forming
   CoA + ATP + Succinate <=> ADP + Phosphate + Succinyl CoA  (cytosol_0)
   Note: PROTEIN_ASSOCIATION:(AS40.fsa_assembly.RAST.CDS.3033 and AS40.fsa_assembly.RAST.CDS.318)

43. succinyl CoA enzyme N6 dihydrolipoyllysine S succinyltransferase
   Dihydrolipoamide + Succinyl CoA <=> CoA + S Succinyldihydrolipoamide  (cytosol_0)
   Note: PROTEIN_ASSOCIATION:AS40.fsa_assembly.RAST.CDS.937

44. Methylmalonyl CoA CoA carbonylmutase
   Succinyl CoA => L methylmalonyl CoA  (cytosol_0)
   Note: PROTEIN_ASSOCIATION:(AS40.fsa_assembly.RAST.CDS.2360 or AS40.fsa_assembly.RAST.CDS.500 or AS40.fsa_assembly.RAST.CDS.502)

45. Succinyl CoA 3 oxoadipate CoA transferase
   5 H plus + Succinyl CoA + 3 Oxoadipate <=> Succinate + 3 Oxoadipyl CoA  (cytosol_0)
   Note: PROTEIN_ASSOCIATION:(AS40.fsa_assembly.RAST.CDS.1623 or AS40.fsa_assembly.RAST.CDS.1622)

46. fumarate reductase complex ie FRD involved in anaerobic respiration repressed in aerobic respiration
   Ubiquinone 8 + Succinate => Fumarate + Ubiquinol 8  (cytosol_0)
   Note: PROTEIN_ASSOCIATION:(AS40.fsa_assembly.RAST.CDS.1031 or AS40.fsa_assembly.RAST.CDS.1032 or AS40.fsa_assembly.RAST.CDS.1033)

47. S malate hydro lyase fumarate forming
   L Malate <=> Fumarate + H2O  (cytosol_0)
   Note: PROTEIN_ASSOCIATION:AS40.fsa_assembly.RAST.CDS.2528

48. N6 1 2 dicarboxyethylAMP AMP lyase fumarate forming
   Adenylosuccinate <=> Fumarate + AMP  (cytosol_0)
   Note: PROTEIN_ASSOCIATION:(AS40.fsa_assembly.RAST.CDS.2284 or AS40.fsa_assembly.RAST.CDS.2284)

49. 2 Nomega L argininosuccinate arginine lyase fumarate forming
   L Argininosuccinate <=> Fumarate + L Arginine  (cytosol_0)
   Note: PROTEIN_ASSOCIATION:AS40.fsa_assembly.RAST.CDS.2189

50. L arginine carboxy lyase agmatine forming
   H plus + L Arginine => CO2 + Agmatine  (cytosol_0)
   Note: PROTEIN_ASSOCIATION:AS40.fsa_assembly.RAST.CDS.1726

51. Agmatine amidinohydrolase
   H2O + Agmatine => Urea + Putrescine  (cytosol_0)
   Note: PROTEIN_ASSOCIATION:AS40.fsa_assembly.RAST.CDS.1727

52. 4 fumarylacetoacetate fumarylhydrolase
   H plus + Fumarate + Acetoacetate <=> H2O + Fumarylacetoacetate  (cytosol_0)
   Note: PROTEIN_ASSOCIATION:(AS40.fsa_assembly.RAST.CDS.3376 or (AS40.fsa_assembly.RAST.CDS.2041 or AS40.fsa_assembly.RAST.CDS.2107))

53. 1 5 Phosphoribosyl 5 amino 4 N succinocarboxamide imidazole AMP lyase
   SAICAR <=> H plus + Fumarate + AICAR  (cytosol_0)
   Note: PROTEIN_ASSOCIATION:AS40.fsa_assembly.RAST.CDS.2284

54. ATP riboflavin 5 phosphotransferase
   ATP + Riboflavin <=> H plus + ADP + FMN  (cytosol_0)
   Note: PROTEIN_ASSOCIATION:AS40.fsa_assembly.RAST.CDS.1100

55. ATP FMN adenylyltransferase
   ATP + FMN => PPi + FAD  (cytosol_0)
   Note: PROTEIN_ASSOCIATION:AS40.fsa_assembly.RAST.CDS.1100

56. S 3 Hydroxytetradecanoyl CoA NAD plus oxidoreductase
   NAD + S 3 Hydroxytetradecanoyl CoA <=> H plus + NADH + 3 Oxotetradecanoyl CoA  (cytosol_0)
   Note: PROTEIN_ASSOCIATION:AS40.fsa_assembly.RAST.CDS.2218

57. ATP D tagatose 6 phosphate 1 phosphotransferase
   ATP + D Tagatose 6 phosphate <=> H plus + ADP + D Tagatose 1 6 biphosphate  (cytosol_0)
   Note: PROTEIN_ASSOCIATION:AS40.fsa_assembly.RAST.CDS.2904

58. carbonate hydro lyase carbon dioxide forming
   H plus + H2CO3 <=> CO2 + H2O  (cytosol_0)
   Note: PROTEIN_ASSOCIATION:((AS40.fsa_assembly.RAST.CDS.1064 or AS40.fsa_assembly.RAST.CDS.1061) or AS40.fsa_assembly.RAST.CDS.1981)

59. R03544
   H plus + NADH + Butanal => NAD + n Butanol  (cytosol_0)
   Note: PROTEIN_ASSOCIATION:AS40.fsa_assembly.RAST.CDS.3155

60. ethanol NAD plus oxidoreductase
   NAD + Ethanol <=> H plus + NADH + Acetaldehyde  (cytosol_0)
   Note: PROTEIN_ASSOCIATION:(AS40.fsa_assembly.RAST.CDS.3598 or AS40.fsa_assembly.RAST.CDS.3163)

61. ammonia ferricytochrome c oxidoreductase
   2 H2O + NH3 + 6 Cytochrome c3 plus <=> 8 H plus + Nitrite + 6 Cytochrome c2 plus  (cytosol_0)
   Note: PROTEIN_ASSOCIATION:AS40.fsa_assembly.RAST.CDS.2857

62. dihydronicotinamide adenine dinucleotide coenzyme Q reductase
   H plus + NADH + Ubiquinone 8 => NAD + Ubiquinol 8  (cytosol_0)
   Note: PROTEIN_ASSOCIATION:((AS40.fsa_assembly.RAST.CDS.2783 or AS40.fsa_assembly.RAST.CDS.668) or AS40.fsa_assembly.RAST.CDS.3154)

63. ATP D ribose 5 phosphate diphosphotransferase
   ATP + ribose 5 phosphate <=> H plus + PRPP + AMP  (cytosol_0)
   Note: PROTEIN_ASSOCIATION:AS40.fsa_assembly.RAST.CDS.1104

64. Isocitrate NADP plus oxidoreductase
   NADP + Isocitrate <=> H plus + NADPH + Oxalosuccinate  (cytosol_0)
   Note: PROTEIN_ASSOCIATION:AS40.fsa_assembly.RAST.CDS.2455

65. S hydroxyhexanoyl CoA NAD plus oxidoreductase
   NAD + S Hydroxyhexanoyl CoA <=> H plus + NADH + 3 Oxohexanoyl CoA  (cytosol_0)
   Note: PROTEIN_ASSOCIATION:AS40.fsa_assembly.RAST.CDS.2218

66. Nitrite reductase NADPH
   5 H plus + Nitrite + 3 NADPH => 3 NADP + 2 H2O + NH3  (cytosol_0)
   Note: PROTEIN_ASSOCIATION:((AS40.fsa_assembly.RAST.CDS.2819 or AS40.fsa_assembly.RAST.CDS.2820) or AS40.fsa_assembly.RAST.CDS.1926)

67. ATP NAD plus 2 phosphotransferase
   ATP + NAD <=> H plus + ADP + NADP  (cytosol_0)
   Note: PROTEIN_ASSOCIATION:AS40.fsa_assembly.RAST.CDS.1845

68. Dihydrolipoamide NAD plus oxidoreductase
   NAD + Dihydrolipoamide <=> H plus + Lipoamide + NADH  (cytosol_0)
   Note: PROTEIN_ASSOCIATION:(AS40.fsa_assembly.RAST.CDS.2740 or AS40.fsa_assembly.RAST.CDS.2782)

69. Glycerol NAD plus oxidoreductase
   NAD + Glycerol <=> H plus + NADH + D Glyceraldehyde  (cytosol_0)
   Note: PROTEIN_ASSOCIATION:(AS40.fsa_assembly.RAST.CDS.3163 or AS40.fsa_assembly.RAST.CDS.3598)

70. protein dithiol NADP plus oxidoreductase
   NADP + Protein dithiol <=> H plus + NADPH + Protein disulfide  (cytosol_0)
   Note: PROTEIN_ASSOCIATION:(AS40.fsa_assembly.RAST.CDS.2160 or AS40.fsa_assembly.RAST.CDS.447)

71. protoheme ferro lyase protoporphyrin forming
   Fe2 plus + Protoporphyrin <=> 2 H plus + Heme  (cytosol_0)
   Note: PROTEIN_ASSOCIATION:AS40.fsa_assembly.RAST.CDS.1646

72. protoheme IX farnesyltransferase
   H2O + Farnesyldiphosphate + Heme => PPi + H plus + hemeO  (cytosol_0)
   Note: PROTEIN_ASSOCIATION:AS40.fsa_assembly.RAST.CDS.1675

73. ATP CMP phosphotransferase
   H plus + ATP + CMP <=> ADP + CDP  (cytosol_0)
   Note: PROTEIN_ASSOCIATION:AS40.fsa_assembly.RAST.CDS.2525

74. 2 Deoxycytidine diphosphate oxidized thioredoxin 2 oxidoreductase
   CDP + trdrd => dCDP + H2O + trdox  (cytosol_0)
   Note: PROTEIN_ASSOCIATION:(AS40.fsa_assembly.RAST.CDS.1466 or AS40.fsa_assembly.RAST.CDS.1467)

75. ATP dCDP phosphotransferase
   ATP + dCDP <=> ADP + dCTP  (cytosol_0)
   Note: PROTEIN_ASSOCIATION:AS40.fsa_assembly.RAST.CDS.692

76. dCTP cytidine 5 phosphotransferase
   dCTP + Cytidine <=> H plus + CMP + dCDP  (cytosol_0)
   Note: PROTEIN_ASSOCIATION:AS40.fsa_assembly.RAST.CDS.498

77. 7 methyl trans oct 2 enoyl ACP NAD plus oxidoreductase A specific
   H plus + NADH + 7 methyl trans oct 2 enoyl ACP => NAD + 7 methyl octanoyl ACP  (cytosol_0)
   Note: PROTEIN_ASSOCIATION:AS40.fsa_assembly.RAST.CDS.3756

78. S 3 Hydroxyhexadecanoyl CoA NAD plus oxidoreductase
   NAD + S 3 Hydroxyhexadecanoyl CoA <=> H plus + NADH + 3 Oxopalmitoyl CoA  (cytosol_0)
   Note: PROTEIN_ASSOCIATION:AS40.fsa_assembly.RAST.CDS.2218

79. ATP dCMP phosphotransferase
   H plus + ATP + dCMP <=> ADP + dCDP  (cytosol_0)
   Note: PROTEIN_ASSOCIATION:AS40.fsa_assembly.RAST.CDS.2525

80. dCTP uridine 5 phosphotransferase
   dCTP + Uridine <=> H plus + dCDP + UMP  (cytosol_0)
   Note: PROTEIN_ASSOCIATION:AS40.fsa_assembly.RAST.CDS.498

81. UDP glucose NAD plus 6 oxidoreductase
   2 NAD + H2O + UDP glucose <=> 3 H plus + 2 NADH + UDPglucuronate  (cytosol_0)
   Note: PROTEIN_ASSOCIATION:(AS40.fsa_assembly.RAST.CDS.1263 or AS40.fsa_assembly.RAST.CDS.477 or AS40.fsa_assembly.RAST.CDS.3009)

82. N6 L 1 3 Dicarboxypropyl L lysine NADP plus oxidoreductase
   NADP + H2O + Saccharopine <=> H plus + NADPH + L Glutamate + 2 Aminoadipate 6 semialdehyde  (cytosol_0)
   Note: PROTEIN_ASSOCIATION:AS40.fsa_assembly.RAST.CDS.1458

83. ATP L glutamate 5 phosphotransferase
   ATP + L Glutamate => ADP + L Glutamyl 5 phosphate  (cytosol_0)
   Note: PROTEIN_ASSOCIATION:(AS40.fsa_assembly.RAST.CDS.58 or AS40.fsa_assembly.RAST.CDS.2185)

84. L glutamate 5 semialdehyde NADP plus 5 oxidoreductase phosphorylating
   H plus + NADPH + L Glutamyl 5 phosphate => NADP + Phosphate + L Glutamate5 semialdehyde  (cytosol_0)
   Note: PROTEIN_ASSOCIATION:(AS40.fsa_assembly.RAST.CDS.2184 or AS40.fsa_assembly.RAST.CDS.57)

85. R03314
   L Glutamate5 semialdehyde => H plus + H2O + 1 Pyrroline 5 carboxylate  (cytosol_0)
   Note: PROTEIN_ASSOCIATION:Unknown

86. Uroporphyrinogen I carboxy lyase
   4 H plus + UroporphyrinogenI => 4 CO2 + CoproporphyrinogenI  (cytosol_0)
   Note: PROTEIN_ASSOCIATION:AS40.fsa_assembly.RAST.CDS.1638

87. 1 tetradecanoyl sn glycerol 3 phosphate O acyltransferase n C14 0
   H plus + Myristoyl ACP + 1 tetradecanoyl sn glycerol 3 phosphate => ACP + 1 2 ditetradecanoyl sn glycerol 3 phosphate  (cytosol_0)
   Note: PROTEIN_ASSOCIATION:(AS40.fsa_assembly.RAST.CDS.1166 or AS40.fsa_assembly.RAST.CDS.1398)

88. Acyl carrier protein acetyltransferase
   CoA + Myristoyl ACP <=> Myristoyl CoA + ACP  (cytosol_0)
   Note: PROTEIN_ASSOCIATION:AS40.fsa_assembly.RAST.CDS.831

89. myristoyl CoA acetylCoA C myristoyltransferase
   Acetyl CoA + Myristoyl CoA <=> CoA + 3 Oxopalmitoyl CoA  (cytosol_0)
   Note: PROTEIN_ASSOCIATION:AS40.fsa_assembly.RAST.CDS.2217

90. Tetradecanoyl CoA acceptor 2 3 oxidoreductase
   H plus + Myristoyl CoA + FAD <=> FADH2 + 2E Tetradecenoyl CoA  (cytosol_0)
   Note: PROTEIN_ASSOCIATION:AS40.fsa_assembly.RAST.CDS.545

91. S 3 Hydroxytetradecanoyl CoA hydro lyase
   S 3 Hydroxytetradecanoyl CoA <=> H2O + 2E Tetradecenoyl CoA  (cytosol_0)
   Note: PROTEIN_ASSOCIATION:AS40.fsa_assembly.RAST.CDS.1408

92. stearyl ACP acyl carrier protein transferase
   H plus + CoA + Octodecanoyl ACP <=> ACP + strcoa  (cytosol_0)
   Note: PROTEIN_ASSOCIATION:AS40.fsa_assembly.RAST.CDS.831

93. acyl acyl carrier protein synthetase n C16 1
   ATP + ACP + hexadecenoate => PPi + 2 H plus + AMP + Hexadecenoyl ACP  (cytosol_0)
   Note: PROTEIN_ASSOCIATION:AS40.fsa_assembly.RAST.CDS.1334

94. 15 methyl trans hexa dec 2 enoyl ACP NAD plus oxidoreductase A specific
   H plus + NADH + 15 methyl trans hexa dec 2 enoyl ACP => NAD + 15 methyl hexa decanoyl ACP  (cytosol_0)
   Note: PROTEIN_ASSOCIATION:AS40.fsa_assembly.RAST.CDS.3756

95. orotidine 5 phosphate carboxy lyase UMP forming
   H plus + Orotidylic acid => CO2 + UMP  (cytosol_0)
   Note: PROTEIN_ASSOCIATION:AS40.fsa_assembly.RAST.CDS.143

96. dATP uridine 5 phosphotransferase
   dATP + Uridine <=> H plus + UMP + dADP  (cytosol_0)
   Note: PROTEIN_ASSOCIATION:AS40.fsa_assembly.RAST.CDS.498

97. 5 methyltetrahydrofolate NADP plus oxidoreductase
   NADP + 5 Methyltetrahydrofolate <=> H plus + NADPH + 5 10 Methylenetetrahydrofolate  (cytosol_0)
   Note: PROTEIN_ASSOCIATION:AS40.fsa_assembly.RAST.CDS.233

98. 6 methyl trans oct 2 enoyl ACP NAD plus oxidoreductase A specific
   H plus + NADH + 6 methyl trans oct 2 enoyl ACP => NAD + 6 methyl octanoyl ACP  (cytosol_0)
   Note: PROTEIN_ASSOCIATION:AS40.fsa_assembly.RAST.CDS.3756

99. Octanoyl CoA oxygen 2 oxidoreductase
   H plus + FAD + Octanoyl CoA <=> FADH2 + 2E Octenoyl CoA  (cytosol_0)
   Note: PROTEIN_ASSOCIATION:(AS40.fsa_assembly.RAST.CDS.1955 or AS40.fsa_assembly.RAST.CDS.545)

100. S Hydroxyoctanoyl CoA hydro lyase
   S Hydroxyoctanoyl CoA <=> H2O + 2E Octenoyl CoA  (cytosol_0)
   Note: PROTEIN_ASSOCIATION:AS40.fsa_assembly.RAST.CDS.1408

101. carbamoyl phosphate N2 succinyl L ornithine carbamoyltransferase
   H plus + Carbamoylphosphate + N2 Succinyl L ornithine => Phosphate + N Succinyl L citrulline  (cytosol_0)
   Note: PROTEIN_ASSOCIATION:AS40.fsa_assembly.RAST.CDS.2186

102. hexanoyl acyl carrier protein malonyl acyl carrier protein C acyltransferase decarboxylating
   H plus + Malonyl acyl carrierprotein + Hexanoyl ACP => CO2 + ACP + 3 oxooctanoyl acp  (cytosol_0)
   Note: PROTEIN_ASSOCIATION:AS40.fsa_assembly.RAST.CDS.1335

103. 3R 3 Hydroxyoctanoyl acyl carrier protein NADP plus oxidoreductase
   NADP + R 3 Hydroxyoctanoyl acyl carrier protein <=> H plus + NADPH + 3 oxooctanoyl acp  (cytosol_0)
   Note: PROTEIN_ASSOCIATION:AS40.fsa_assembly.RAST.CDS.3035

104. Phosphatidylserine decarboxylase n C14 0
   2 H plus + phosphatidylserine ditetradecanoyl => CO2 + phosphatidylethanolamine ditetradecanoyl  (cytosol_0)
   Note: PROTEIN_ASSOCIATION:AS40.fsa_assembly.RAST.CDS.707

105. carbamate hydro lyase
   2 H plus + Carbamate => CO2 + NH3  (cytosol_0)
   Note: PROTEIN_ASSOCIATION:Unknown

106. R04049
   NAD + 2 Deoxy D gluconate <=> H plus + NADH + 3 Dehydro 2 deoxy D gluconate  (cytosol_0)
   Note: PROTEIN_ASSOCIATION:(AS40.fsa_assembly.RAST.CDS.3654 or AS40.fsa_assembly.RAST.CDS.425)

107. 12 methyl trans tetra dec 2 enoyl ACP NAD plus oxidoreductase A specific
   H plus + NADH + 12 methyl trans tetra dec 2 enoyl ACP => NAD + 12 methyl tetra decanoyl ACP  (cytosol_0)
   Note: PROTEIN_ASSOCIATION:AS40.fsa_assembly.RAST.CDS.3756

108. inosine 5 phosphate NADP plus oxidoreductase aminating
   2 H plus + NADPH + GMP => IMP + NADP + NH3  (cytosol_0)
   Note: PROTEIN_ASSOCIATION:AS40.fsa_assembly.RAST.CDS.2911

109. IMP L aspartate ligase GDP forming
   IMP + L Aspartate + GTP => 2 H plus + Phosphate + GDP + Adenylosuccinate  (cytosol_0)
   Note: PROTEIN_ASSOCIATION:AS40.fsa_assembly.RAST.CDS.42

110. quinone reductase
   H plus + NADH + 2 Demethylmenaquinone 8 => NAD + 2 Demethylmenaquinol 8  (cytosol_0)
   Note: PROTEIN_ASSOCIATION:(AS40.fsa_assembly.RAST.CDS.2783 or AS40.fsa_assembly.RAST.CDS.668)

111. fumarate reductase
   Fumarate + 2 Demethylmenaquinol 8 => Succinate + 2 Demethylmenaquinone 8  (cytosol_0)
   Note: PROTEIN_ASSOCIATION:Unknown

112. N Succinyl LL 2 6 diaminoheptanedioate amidohydrolase
   H2O + N Succinyl L 2 6 diaminopimelate <=> Succinate + LL 2 6 Diaminopimelate  (cytosol_0)
   Note: PROTEIN_ASSOCIATION:AS40.fsa_assembly.RAST.CDS.886

113. O Succinyl L homoserine succinate lyase adding cysteine
   L Cysteine + O Succinyl L homoserine <=> H plus + Succinate + L Cystathionine  (cytosol_0)
   Note: PROTEIN_ASSOCIATION:(AS40.fsa_assembly.RAST.CDS.2968 or AS40.fsa_assembly.RAST.CDS.264 or AS40.fsa_assembly.RAST.CDS.262)

114. Phosphatidylserine decarboxylase n C18 0
   2 H plus + phosphatidylserine dioctadecanoyl => CO2 + phosphatidylethanolamine dioctadecanoyl  (cytosol_0)
   Note: PROTEIN_ASSOCIATION:AS40.fsa_assembly.RAST.CDS.707

115. ATP AMP phosphotransferase
   H plus + ATP + AMP <=> 2 ADP  (cytosol_0)
   Note: PROTEIN_ASSOCIATION:AS40.fsa_assembly.RAST.CDS.1713

116. dCMP aminohydrolase
   H plus + H2O + dCMP => NH3 + dUMP  (cytosol_0)
   Note: PROTEIN_ASSOCIATION:AS40.fsa_assembly.RAST.CDS.985

117. 2 Deoxyuridine 5 monophosphate phosphohydrolase
   H2O + dUMP => Phosphate + Deoxyuridine  (cytosol_0)
   Note: PROTEIN_ASSOCIATION:((AS40.fsa_assembly.RAST.CDS.3764 or AS40.fsa_assembly.RAST.CDS.3765) or AS40.fsa_assembly.RAST.CDS.1770 or AS40.fsa_assembly.RAST.CDS.1770 or AS40.fsa_assembly.RAST.CDS.3230)

118. ATP deoxyuridine 5 phosphotransferase
   ATP + Deoxyuridine => H plus + ADP + dUMP  (cytosol_0)
   Note: PROTEIN_ASSOCIATION:AS40.fsa_assembly.RAST.CDS.1174

119. Dodecanoyl acyl carrier protein malonyl CoA C acyltransferasedecarboxylating oxoacyl and enoyl reducing
   2 H plus + NADH + 2E Dodecenoyl acp => NAD + Dodecanoyl ACP  (cytosol_0)
   Note: PROTEIN_ASSOCIATION:AS40.fsa_assembly.RAST.CDS.3756

120. dodecanoyl acyl carrier protein malonyl acyl carrier protein C acyltransferase decarboxylating
   Malonyl acyl carrierprotein + Dodecanoyl ACP => CO2 + ACP + 3 oxotetradecanoyl acp  (cytosol_0)
   Note: PROTEIN_ASSOCIATION:AS40.fsa_assembly.RAST.CDS.1335

121. 3R 3 Hydroxytetradecanoyl acyl carrier protein NADP plus oxidoreductase
   NADP + HMA <=> NADPH + 3 oxotetradecanoyl acp  (cytosol_0)
   Note: PROTEIN_ASSOCIATION:AS40.fsa_assembly.RAST.CDS.3035

122. Acyl carrier protein acetyltransferase
   H plus + CoA + hexadecanoyl acp <=> ACP + Palmitoyl CoA  (cytosol_0)
   Note: PROTEIN_ASSOCIATION:AS40.fsa_assembly.RAST.CDS.831

123. Palmitoyl CoA oxygen 2 oxidoreductase
   H plus + FAD + Palmitoyl CoA <=> FADH2 + 2E Hexadecenoyl CoA  (cytosol_0)
   Note: PROTEIN_ASSOCIATION:(AS40.fsa_assembly.RAST.CDS.1955 or AS40.fsa_assembly.RAST.CDS.545)

124. S 3 Hydroxyhexadecanoyl CoA hydro lyase
   S 3 Hydroxyhexadecanoyl CoA <=> H2O + 2E Hexadecenoyl CoA  (cytosol_0)
   Note: PROTEIN_ASSOCIATION:AS40.fsa_assembly.RAST.CDS.1408

125. Acyl carrier protein 4 pantetheine phosphohydrolase
   H2O + ACP => 2 H plus + Phosphopantetheine + apo ACP  (cytosol_0)
   Note: PROTEIN_ASSOCIATION:AS40.fsa_assembly.RAST.CDS.2518

126. ATP cobIyrinic acid a c diamide Cobeta adenosyltransferase
   H plus + ATP + CobIyrinate diamide => Triphosphate + Adenosyl cobyrinate diamide  (cytosol_0)
   Note: PROTEIN_ASSOCIATION:AS40.fsa_assembly.RAST.CDS.2121

127. 2 amino 4 hydroxy 6 erythro 1 2 3 trihydroxypropyl dihydropteridine triphosphate lyase
   7 8 Dihydroneopterin 3 triphosphate <=> Triphosphate + 6 Pyruvoyltetrahydropterin  (cytosol_0)
   Note: PROTEIN_ASSOCIATION:AS40.fsa_assembly.RAST.CDS.526

128. adenylate kinase Inorganic triphosphate
   AMP + Triphosphate <=> PPi + ADP  (cytosol_0)
   Note: PROTEIN_ASSOCIATION:AS40.fsa_assembly.RAST.CDS.1713

129. polyphosphate kinase
   PPi + H plus + ATP <=> ADP + Triphosphate  (cytosol_0)
   Note: PROTEIN_ASSOCIATION:AS40.fsa_assembly.RAST.CDS.3231

130. rxn42230
   2 ATP + Reduced Flavoproteins + 2 CbiII <=> 3 H plus + 2 Triphosphate + 2 Adenosyl cobinamide + Oxidized Flavoproteins  (cytosol_0)
   Note: PROTEIN_ASSOCIATION:AS40.fsa_assembly.RAST.CDS.2121

131. Adenine aminohydrolase
   H plus + H2O + Adenine => HYXN + NH3  (cytosol_0)
   Note: PROTEIN_ASSOCIATION:AS40.fsa_assembly.RAST.CDS.2811

132. IMP diphosphate phospho D ribosyltransferase
   PRPP + HYXN => PPi + H plus + IMP  (cytosol_0)
   Note: PROTEIN_ASSOCIATION:AS40.fsa_assembly.RAST.CDS.1713

133. Lauroyl CoA acceptor 2 3 oxidoreductase
   H plus + FAD + Lauroyl CoA <=> FADH2 + 2E Dodecenoyl CoA  (cytosol_0)
   Note: PROTEIN_ASSOCIATION:(AS40.fsa_assembly.RAST.CDS.1955 or AS40.fsa_assembly.RAST.CDS.545)

134. S 3 Hydroxydodecanoyl CoA hydro lyase
   S 3 Hydroxydodecanoyl CoA <=> H2O + 2E Dodecenoyl CoA  (cytosol_0)
   Note: PROTEIN_ASSOCIATION:AS40.fsa_assembly.RAST.CDS.1408

135. NAD dependent threonine 4 phosphate dehydrogenase
   NAD + 4 Phosphonooxy threonine <=> H plus + NADH + 2 Amino 3 oxo 4 phosphonooxybutyrate  (cytosol_0)
   Note: PROTEIN_ASSOCIATION:AS40.fsa_assembly.RAST.CDS.1080

136. dGTP pyruvate 2 O phosphotransferase
   Pyruvate + dGTP <=> H plus + Phosphoenolpyruvate + dGDP  (cytosol_0)
   Note: PROTEIN_ASSOCIATION:AS40.fsa_assembly.RAST.CDS.1338

137. phosphoenolpyruvate N acetyl D mannosamine C 1 carboxyvinyltransferase phosphate hydrolysing 2 carboxy 2 oxoethyl forming
   Phosphoenolpyruvate + H2O + N Acetyl D mannosamine => Phosphate + Neu5Ac  (cytosol_0)
   Note: PROTEIN_ASSOCIATION:(AS40.fsa_assembly.RAST.CDS.289 or AS40.fsa_assembly.RAST.CDS.1251)

138. CTP N acetylneuraminate cytidylyltransferase
   CTP + Neu5Ac => PPi + H plus + CMP N acetylneuraminate  (cytosol_0)
   Note: PROTEIN_ASSOCIATION:AS40.fsa_assembly.RAST.CDS.1252

139. sn Glycerol 3 phosphate NADP plus 2 oxidoreductase
   NADP + Glycerol 3 phosphate <=> H plus + NADPH + Glycerone phosphate  (cytosol_0)
   Note: PROTEIN_ASSOCIATION:AS40.fsa_assembly.RAST.CDS.1053

140. 3 Hydroxyoctodecanoyl ACP NADP plus oxidoreductase
   H plus + NADPH + 3 Oxooctodecanoyl ACP <=> NADP + 3 Hydroxyoctodecanoyl ACP  (cytosol_0)
   Note: PROTEIN_ASSOCIATION:AS40.fsa_assembly.RAST.CDS.3035

141. trans Octodec 2 enoyl ACP hydro lyase
   3 Hydroxyoctodecanoyl ACP <=> H2O + trans Octodec 2 enoyl ACP  (cytosol_0)
   Note: PROTEIN_ASSOCIATION:AS40.fsa_assembly.RAST.CDS.3029

142. L Histidinol NAD plus oxidoreductase
   NAD + L Histidinol <=> H plus + NADH + L Histidinal  (cytosol_0)
   Note: PROTEIN_ASSOCIATION:AS40.fsa_assembly.RAST.CDS.3048

143. L Kynurenine NADPH oxygen oxidoreductase 3 hydroxylating
   H plus + NADPH + O2 + L Kynurenine => NADP + H2O + 3 Hydroxy L kynurenine  (cytosol_0)
   Note: PROTEIN_ASSOCIATION:AS40.fsa_assembly.RAST.CDS.736

144. 3 Hydroxy L kynurenine hydrolase
   H2O + 3 Hydroxy L kynurenine => H plus + L Alanine + 3 Hydroxyanthranilate  (cytosol_0)
   Note: PROTEIN_ASSOCIATION:AS40.fsa_assembly.RAST.CDS.735

145. RXN0 6977c
   H2O + L alanylglycine <=> Glycine + L Alanine  (cytosol_0)
   Note: PROTEIN_ASSOCIATION:AS40.fsa_assembly.RAST.CDS.2322

146. RXN0 6987c
   H2O + gly asp L <=> Glycine + L Aspartate  (cytosol_0)
   Note: PROTEIN_ASSOCIATION:AS40.fsa_assembly.RAST.CDS.2322

147. Gly Phe aminopeptidase
   H2O + Gly Phe <=> Glycine + L Phenylalanine  (cytosol_0)
   Note: PROTEIN_ASSOCIATION:AS40.fsa_assembly.RAST.CDS.2322

148. 5 10 Methylenetetrahydrofolate glycine hydroxymethyltransferase
   H2O + Glycine + 5 10 Methylenetetrahydrofolate <=> L Serine + Tetrahydrofolate  (cytosol_0)
   Note: PROTEIN_ASSOCIATION:AS40.fsa_assembly.RAST.CDS.3375

149. acetyl CoA L serine O acetyltransferase
   Acetyl CoA + L Serine => CoA + O Acetyl L serine  (cytosol_0)
   Note: PROTEIN_ASSOCIATION:(AS40.fsa_assembly.RAST.CDS.1261 or AS40.fsa_assembly.RAST.CDS.239)

150. O3 acetyl L serine thiosulfate 2 amino 2 carboxyethyltransferase reducing L cysteine forming
   O Acetyl L serine + H2S2O3 + trdrd => H plus + L Cysteine + Acetate + Sulfite + trdox  (cytosol_0)
   Note: PROTEIN_ASSOCIATION:AS40.fsa_assembly.RAST.CDS.238

151. Acetate CoA ligase AMP forming
   CoA + ATP + Acetate => PPi + H plus + Acetyl CoA + AMP  (cytosol_0)
   Note: PROTEIN_ASSOCIATION:AS40.fsa_assembly.RAST.CDS.1991

152. acetyl CoA phosphate acetyltransferase
   Acetyl CoA + Phosphate => CoA + Acetylphosphate  (cytosol_0)
   Note: PROTEIN_ASSOCIATION:AS40.fsa_assembly.RAST.CDS.229

153. ATP acetate phosphotransferase
   ADP + Acetylphosphate => ATP + Acetate  (cytosol_0)
   Note: PROTEIN_ASSOCIATION:AS40.fsa_assembly.RAST.CDS.230

154. 3 hydroxy 3 4 methylpent 3 en 1 ylglutaryl CoA acetate lyase 7 methyl 3 oxooct 6 enoyl CoA forming
   3 Hydroxy 3 4 methylpent 3 en 1 ylglutaryl CoA <=> Acetate + 7 Methyl 3 oxo 6 octenoyl CoA  (cytosol_0)
   Note: PROTEIN_ASSOCIATION:AS40.fsa_assembly.RAST.CDS.2406

155. N2 Acetyl L ornithine amidohydrolase
   H2O + N Acetylornithine <=> Acetate + Ornithine  (cytosol_0)
   Note: PROTEIN_ASSOCIATION:AS40.fsa_assembly.RAST.CDS.886

156. UDP 3 O 3R 3 hydroxymyristoyl N acetylglucosamine amidohydrolase
   H2O + UDP 3 O beta hydroxymyristoyl N acetylglucosamine <=> Acetate + UDP 3 O beta hydroxymyristoyl D glucosamine  (cytosol_0)
   Note: PROTEIN_ASSOCIATION:AS40.fsa_assembly.RAST.CDS.3029

157. N acetyl L citrulline amidohydrolase
   H2O + N Acetyl L citrulline <=> Acetate + Citrulline  (cytosol_0)
   Note: PROTEIN_ASSOCIATION:AS40.fsa_assembly.RAST.CDS.886

158. L Citrulline L aspartate ligase AMP forming
   ATP + L Aspartate + Citrulline => PPi + 2 H plus + AMP + L Argininosuccinate  (cytosol_0)
   Note: PROTEIN_ASSOCIATION:AS40.fsa_assembly.RAST.CDS.2180

159. formamidopyrimidine nucleoside triphosphate amidohydrolase
   H2O + Formamidopyrimidine nucleoside triphosphate <=> H plus + Formate + 2 5 Diaminopyrimidine nucleoside triphosphate  (cytosol_0)
   Note: PROTEIN_ASSOCIATION:(AS40.fsa_assembly.RAST.CDS.2738 or AS40.fsa_assembly.RAST.CDS.192)

160. Formate NAD plus oxidoreductase
   NAD + Formate => NADH + CO2  (cytosol_0)
   Note: PROTEIN_ASSOCIATION:AS40.fsa_assembly.RAST.CDS.2818

161. 4 amino 2 methyl 5 phosphomethylpyrimidine synthetase
   NAD + H2O + AIR <=> 4 H plus + NADH + 2 Formate + 4 Amino 5 phosphomethyl 2 methylpyrimidine  (cytosol_0)
   Note: PROTEIN_ASSOCIATION:AS40.fsa_assembly.RAST.CDS.2473

162. thiC gene name
   S Adenosyl L methionine + AIR <=> H plus + Formate + L Methionine + 5 Deoxyadenosine + 4 Amino 5 phosphomethyl 2 methylpyrimidine + CO  (cytosol_0)
   Note: PROTEIN_ASSOCIATION:AS40.fsa_assembly.RAST.CDS.2473

163. L methionine oxidized thioredoxin S oxidoreductase
   H2O + trdox + L Methionine <=> trdrd + L Methionine S oxide  (cytosol_0)
   Note: PROTEIN_ASSOCIATION:(AS40.fsa_assembly.RAST.CDS.726 or AS40.fsa_assembly.RAST.CDS.876 or AS40.fsa_assembly.RAST.CDS.872)

164. O acetyl L homoserine acetate lyase L homocysteine forming
   H2S2O3 + trdrd + O Acetyl L homoserine => H plus + Homocysteine + Acetate + Sulfite + trdox  (cytosol_0)
   Note: PROTEIN_ASSOCIATION:(AS40.fsa_assembly.RAST.CDS.2968 or AS40.fsa_assembly.RAST.CDS.264 or AS40.fsa_assembly.RAST.CDS.262)

165. nitric oxide oxidized azurin oxidoreductase
   H2O + NO + Oxidized azurin <=> 2 H plus + Nitrite + Reduced azurin  (cytosol_0)
   Note: PROTEIN_ASSOCIATION:AS40.fsa_assembly.RAST.CDS.940

166. 8 methyl trans dec 2 enoyl ACP NAD plus oxidoreductase A specific
   H plus + NADH + 8 methyl trans dec 2 enoyl ACP => NAD + 8 methyl decanoyl ACP  (cytosol_0)
   Note: PROTEIN_ASSOCIATION:AS40.fsa_assembly.RAST.CDS.3756

167. 14 methyl trans pentadec 2 enoyl ACP NAD plus oxidoreductase A specific
   H plus + NADH + 14 methyl trans pentadec 2 enoyl ACP => NAD + 14 methyl pentadecanoyl ACP  (cytosol_0)
   Note: PROTEIN_ASSOCIATION:AS40.fsa_assembly.RAST.CDS.3756

168. 13 methyl trans tetra dec 2 enoyl ACP NAD plus oxidoreductase A specific
   H plus + NADH + 13 methyl trans tetra dec 2 enoyl ACP => NAD + 13 methyl tetra decanoyl ACP  (cytosol_0)
   Note: PROTEIN_ASSOCIATION:AS40.fsa_assembly.RAST.CDS.3756

169. S dihydroorotate amidohydrolase
   H2O + S Dihydroorotate <=> H plus + N Carbamoyl L aspartate  (cytosol_0)
   Note: PROTEIN_ASSOCIATION:(AS40.fsa_assembly.RAST.CDS.980 or AS40.fsa_assembly.RAST.CDS.3747)

170. L Homoserine NAD plus oxidoreductase
   NAD + L Homoserine <=> H plus + NADH + L Aspartate4 semialdehyde  (cytosol_0)
   Note: PROTEIN_ASSOCIATION:(AS40.fsa_assembly.RAST.CDS.3200 or AS40.fsa_assembly.RAST.CDS.263)

171. L Aspartate 4 semialdehyde NADP plus oxidoreductase phosphorylating
   H plus + NADPH + 4 Phospho L aspartate => NADP + Phosphate + L Aspartate4 semialdehyde  (cytosol_0)
   Note: PROTEIN_ASSOCIATION:AS40.fsa_assembly.RAST.CDS.1171

172. L Aspartate 4 semialdehyde hydro lyase adding pyruvate and cyclizing
   Pyruvate + L Aspartate4 semialdehyde => H plus + 2 H2O + Dihydrodipicolinate  (cytosol_0)
   Note: PROTEIN_ASSOCIATION:AS40.fsa_assembly.RAST.CDS.3762